Pathway: Biosynthesis of nucleotide sugars - Deinococcus actinosclerus
KEGG pathway dab01250
Organism: Deinococcus actinosclerus (Prokaryotes > Bacteria > Deinococcota > Deinococcus)
Genes are placed on KEGG's reference pathway by orthology. The organism may not use every step.
Class: Pathway map

UDP-MurNAc biosynthesis, Fru-6P => UDP-MurNAc (module M00995, complete in this genome)
1) D-Fructose 6-phosphate => D-Glucosamine 6-phosphate. L-Glutamine + D-Fructose 6-phosphate <=> L-Glutamate + D-Glucosamine 6-phosphate (R00768, EC 2.6.1.16). Catalysed by glutamine---fructose-6-phosphate transaminase (isomerizing): AUC44_14485.
2) D-Glucosamine 6-phosphate => alpha-D-Glucosamine 1-phosphate. alpha-D-Glucosamine 1-phosphate <=> D-Glucosamine 6-phosphate (R02060, EC 5.4.2.10). Catalysed by phosphoglucosamine mutase: AUC44_06900.
3) alpha-D-Glucosamine 1-phosphate => N-Acetyl-alpha-D-glucosamine 1-phosphate. Acetyl-CoA + alpha-D-Glucosamine 1-phosphate <=> CoA + N-Acetyl-alpha-D-glucosamine 1-phosphate (R05332, EC 2.3.1.157). Catalysed by bifunctional UDP-N-acetylglucosamine pyrophosphorylase / glucosamine-1-phosphate N-acetyltransferase: AUC44_03645.
4) N-Acetyl-alpha-D-glucosamine 1-phosphate => UDP-N-acetyl-alpha-D-glucosamine. UTP + N-Acetyl-alpha-D-glucosamine 1-phosphate <=> Diphosphate + UDP-N-acetyl-alpha-D-glucosamine (R00416, EC 2.7.7.23). Catalysed by bifunctional UDP-N-acetylglucosamine pyrophosphorylase / glucosamine-1-phosphate N-acetyltransferase: AUC44_03645.
5) UDP-N-acetyl-alpha-D-glucosamine => UDP-N-acetyl-3-(1-carboxyvinyl)-D-glucosamine. Phosphoenolpyruvate + UDP-N-acetyl-alpha-D-glucosamine <=> UDP-N-acetyl-3-(1-carboxyvinyl)-D-glucosamine + Orthophosphate (R00660, EC 2.5.1.7). Catalysed by UDP-N-acetylglucosamine 1-carboxyvinyltransferase: AUC44_13620.
6) UDP-N-acetyl-3-(1-carboxyvinyl)-D-glucosamine => UDP-N-acetylmuramate. UDP-N-acetylmuramate + NAD+ <=> UDP-N-acetyl-3-(1-carboxyvinyl)-D-glucosamine + NADH + H+ (R03191, EC 1.3.1.98). Catalysed by UDP-N-acetylmuramate dehydrogenase: AUC44_09685. Alternatively: UDP-N-acetylmuramate + NADP+ <=> UDP-N-acetyl-3-(1-carboxyvinyl)-D-glucosamine + NADPH + H+ (R03192, EC 1.3.1.98). Catalysed by UDP-N-acetylmuramate dehydrogenase: AUC44_09685.

UDP-Gal biosynthesis, Gal => UDP-Gal (module M00554, complete in this genome)
1) alpha-D-Galactose => alpha-D-Galactose 1-phosphate. ATP + alpha-D-Galactose <=> ADP + alpha-D-Galactose 1-phosphate (R01092, EC 2.7.1.6). Catalysed by galactokinase: AUC44_08750.
2) alpha-D-Galactose 1-phosphate => UDP-alpha-D-galactose. UDP-glucose + alpha-D-Galactose 1-phosphate <=> D-Glucose 1-phosphate + UDP-alpha-D-galactose (R00955, EC 2.7.7.12). Catalysed by UDPglucose--hexose-1-phosphate uridylyltransferase: AUC44_08745.

UDP-Glc biosynthesis, Glc => UDP-Glc (module M00549, partly present)
1) alpha-D-Glucose => alpha-D-Glucose 6-phosphate. ATP + alpha-D-Glucose <=> ADP + alpha-D-Glucose 6-phosphate (R01786, EC 2.7.1.2). Catalysed by glucokinase: AUC44_00680. Alternatively: Polyphosphate + alpha-D-Glucose <=> Polyphosphate + alpha-D-Glucose 6-phosphate (R02189, EC 2.7.1.63). Catalysed by polyphosphate glucokinase: AUC44_06535.
2) alpha-D-Glucose 6-phosphate => D-Glucose 1-phosphate. D-Glucose 1-phosphate <=> alpha-D-Glucose 6-phosphate (R00959, EC 5.4.2.2). Catalysed by phosphoglucomutase: AUC44_03135.
3) D-Glucose 1-phosphate => UDP-glucose. Reaction R00289. No gene is listed for this step.

dTDP-L-Rha biosynthesis, Glc-1P => dTDP-L-Rha (module M00793, partly present)
1) D-Glucose 1-phosphate => dTDP-glucose. dTTP + D-Glucose 1-phosphate <=> Diphosphate + dTDP-glucose (R02328, EC 2.7.7.24). Catalysed by glucose-1-phosphate thymidylyltransferase: AUC44_13690, AUC44_14990, AUC44_15020.
2) dTDP-glucose => dTDP-4-oxo-6-deoxy-D-glucose. Reaction R06513. No gene is listed for this step.
3) dTDP-4-oxo-6-deoxy-D-glucose <=> dTDP-4-dehydro-beta-L-rhamnose (R06514, EC 5.1.3.13). Catalysed by dTDP-4-dehydrorhamnose 3,5-epimerase: AUC44_14985.
4) dTDP-4-dehydro-beta-L-rhamnose => dTDP-L-rhamnose. dTDP-L-rhamnose + NADP+ <=> dTDP-4-dehydro-beta-L-rhamnose + NADPH + H+ (R02777, EC 1.1.1.133). Catalysed by dTDP-4-dehydrorhamnose reductase: AUC44_14980.

Further reactions
D-Mannose 1-phosphate => GDP-mannose. GTP + D-Mannose 1-phosphate <=> Diphosphate + GDP-mannose (R00885, EC 2.7.7.13). Catalysed by mannose-1-phosphate guanylyltransferase: AUC44_15015.
UDP-N-acetyl-alpha-D-glucosamine <=> UDP-N-acetyl-D-mannosamine (R00420, EC 5.1.3.14). Catalysed by UDP-N-acetylglucosamine 2-epimerase (non-hydrolysing): AUC44_07320.
UDP-glucose <=> UDP-alpha-D-galactose (R00291, EC 5.1.3.2). Catalysed by UDP-glucose 4-epimerase: AUC44_00435.
D-Glucose 1-phosphate => ADP-glucose. ATP + D-Glucose 1-phosphate <=> Diphosphate + ADP-glucose (R00948, EC 2.7.7.27). Catalysed by glucose-1-phosphate adenylyltransferase: glgC (AUC44_07305), AUC44_11885.
alpha-D-Glucose 6-phosphate <=> D-Fructose 6-phosphate (R13199, EC 5.3.1.9). Catalysed by glucose-6-phosphate isomerase: pgi (AUC44_11100).
D-Fructose => D-Fructose 6-phosphate. ATP + D-Fructose <=> ADP + D-Fructose 6-phosphate (R00760, EC 2.7.1.4). Catalysed by fructokinase: AUC44_05205.

Modules complete in this genome
UDP-Gal biosynthesis, Gal => UDP-Gal (M00554)
UDP-GlcNAc biosynthesis, prokaryotes, Fru-6P => UDP-GlcNAc (M00909)
UDP-MurNAc biosynthesis, Fru-6P => UDP-MurNAc (M00995)
